Pathway: Novobiocin biosynthesis - Bifidobacterium animalis subsp. lactis AD011
KEGG pathway bla00401
Organism: Bifidobacterium animalis subsp. lactis AD011 (Prokaryotes > Bacteria > Actinomycetota > Bifidobacterium)
Projected from a reference pathway through KEGG orthologs, so not all of it need apply to this organism.
Class: Metabolism > Biosynthesis of other secondary metabolites

[Reactions]
* L-Tyrosine <=> 3-(4-Hydroxyphenyl)pyruvate. L-Tyrosine + 2-Oxoglutarate <=> 3-(4-Hydroxyphenyl)pyruvate + L-Glutamate (R00734, EC 2.6.1.1, 2.6.1.9). Catalysed by aspartate aminotransferase: aspC (BLA_0292); histidinol-phosphate aminotransferase: hisC (BLA_0802); aspartate aminotransferase: BLA_0243.
* Prephenate => 3-(4-Hydroxyphenyl)pyruvate. Prephenate + NAD+ <=> 3-(4-Hydroxyphenyl)pyruvate + CO2 + NADH + H+ (R01728, EC 1.3.1.12). Catalysed by prephenate dehydrogenase: tyrA (BLA_0728).
